Cardiolipin Biosynthesis CL(i-12:0/a-21:0/a-15:0/a-21:0) (SMP0050454, PW051362)

Organism: Homo sapiens
Category: Disease

Summary
Cardiolipin (CL) is an important component of the inner mitochondrial membrane where it constitutes about 20% of the total lipid composition. It is essential for the optimal function of numerous enzymes that are involved in mitochondrial energy metabolism. (Wikipedia) Cardiolipin biosynthesis occurs mainly in the mitochondria, but there also exists an alternative synthesis route for CDP-diacylglycerol that takes place in the endoplasmic reticulum. This second route may supplement this pathway. All membrane-localized enzymes are coloured dark green in the image. First, dihydroxyacetone phosphate (or glycerone phosphate) from glycolysis is used by the cytosolic enzyme glycerol-3-phosphate dehydrogenase [NAD(+)] to synthesize sn-glycerol 3-phosphate. Second, the mitochondrial outer membrane enzyme glycerol-3-phosphate acyltransferase esterifies an acyl-group to the sn-1 position of sn-glycerol 3-phosphate to form 1-acyl-sn-glycerol 3-phosphate (lysophosphatidic acid or LPA). Third, the enzyme 1-acyl-sn-glycerol-3-phosphate acyltransferase converts LPA into phosphatidic acid (PA or 1,2-diacyl-sn-glycerol 3-phosphate) by esterifying an acyl-group to the sn-2 position of the glycerol backbone. PA is then transferred to the inner mitochondrial membrane to continue cardiolipin synthesis. Fourth, magnesium-dependent phosphatidate cytidylyltransferase catalyzes the conversion of PA into CDP-diacylglycerol. Fifth, CDP-diacylglycerol--glycerol-3-phosphate 3-phosphatidyltransferase synthesizes phosphatidylglycerophosphate (PGP). Sixth, phosphatidylglycerophosphatase and protein-tyrosine phosphatase dephosphorylates PGP to form phosphatidylglycerol (PG). Last, cardiolipin synthase catalyzes the synthesis of cardiolipin by transferring a phosphatidyl group from a second CDP-diacylglycerol to PG. It requires a divalent metal cation cofactor. Newly synthesized cardiolipins undergo remodeling, a process carried out by the enzyme tafazzin. A mutated tafazzin gene disrupts this post-synthetic remodeling and causes Barth syndrome (BTHS), an X-linked human disease (PMID: 16973164). BTHS patients seem to lack acyl specificity and consequently, many potential cardiolipin species can exist (PMID: 16226238).

Proteins
Phosphatidate cytidylyltransferase 2 (CDS2, O95674); Cardiolipin synthase (CRLS1, Q9UJA2); CDP-diacylglycerol--glycerol-3-phosphate 3-phosphatidyltransferase, mitochondrial (PGS1, Q32NB8); Glycerol-3-phosphate acyltransferase 1, mitochondrial (GPAM, Q9HCL2); Glycerol-3-phosphate dehydrogenase [NAD(+)], cytoplasmic (GPD1, P21695); Phosphatidylglycerophosphatase and protein-tyrosine phosphatase 1 (PTPMT1, Q8WUK0); 1-acyl-sn-glycerol-3-phosphate acyltransferase epsilon (AGPAT5, Q9NUQ2)

Metabolites
Anteisoheneicosanoyl-CoA; CDP-DG(a-15:0/a-21:0); CDP-DG(i-12:0/a-21:0); CL(i-12:0/a-21:0/a-15:0/a-21:0); Coenzyme A; Cytidine monophosphate; Cytidine triphosphate; Dihydroxyacetone phosphate; Glycerol 3-phosphate; Hydrogen Ion; Isododecanoyl-CoA; LPA(i-12:0/0:0); NAD; NADH; PA(i-12:0/a-21:0); PG(i-12:0/a-21:0); PGP(i-12:0/a-21:0); Phosphate; Pyrophosphate; Water

Reactions
1. NADH + Dihydroxyacetone phosphate + Hydrogen Ion => NAD + Glycerol 3-phosphate; catalyst: Glycerol-3-phosphate dehydrogenase [NAD(+)], cytoplasmic (GPD1)
2. Isododecanoyl-CoA + Glycerol 3-phosphate => Coenzyme A + LPA(i-12:0/0:0); catalyst: Glycerol-3-phosphate acyltransferase 1, mitochondrial (GPAM)
3. LPA(i-12:0/0:0) + Anteisoheneicosanoyl-CoA => Coenzyme A + PA(i-12:0/a-21:0); catalyst: 1-acyl-sn-glycerol-3-phosphate acyltransferase epsilon (AGPAT5)
4. Cytidine triphosphate + PA(i-12:0/a-21:0) => CDP-DG(i-12:0/a-21:0) + Pyrophosphate; catalyst: Phosphatidate cytidylyltransferase 2 (CDS2); EC 2.7.7.41
5. CDP-DG(i-12:0/a-21:0) + Glycerol 3-phosphate => Cytidine monophosphate + PGP(i-12:0/a-21:0); catalyst: CDP-diacylglycerol--glycerol-3-phosphate 3-phosphatidyltransferase, mitochondrial (PGS1); EC 2.7.8.5
6. Water + PGP(i-12:0/a-21:0) => Phosphate + PG(i-12:0/a-21:0); catalyst: Phosphatidylglycerophosphatase and protein-tyrosine phosphatase 1 (PTPMT1)
7. CDP-DG(a-15:0/a-21:0) + PG(i-12:0/a-21:0) => Cytidine monophosphate + CL(i-12:0/a-21:0/a-15:0/a-21:0); catalyst: Cardiolipin synthase (CRLS1)

Linked pathways
Glycolysis via Dihydroxyacetone phosphate

References
PMID 16678169, PMID 21173190, PMID 22409430, PMID 18238778, PMID 16460752, PMID 24549054, PMID 7772607, PMID 14702039, PMID 17974005